One subsystem of KBase model GCF_000801275.2, a genome-scale metabolic model of Vibrio nigripulchritudo: 65 reactions and 124 genes.
The model file names no subsystems; reactions are grouped by the subsystem or pathway that their identifiers have in BiGG, VMH, KEGG or MetaCyc, so a group may be only a fragment of its pathway.

reaction | equation | compartment | EC | gene rule | PMID
Transport of dicarboxylates, extracellular | H+ [extracellular space] + Fumarate [extracellular space] <-> H+ [cytosol] + Fumarate [cytosol] | several | 2.A.56.-.- | VIBNI_RS27375 and VIBNI_RS27970 and VIBNI_RS11645 and VIBNI_RS18060 and VIBNI_RS11510 and VIBNI_RS13080 and VIBNI_RS17265 and VIBNI_RS05765 and VIBNI_RS01520 and VIBNI_RS09150 and VIBNI_RS06450 and VIBNI_RS02175 and VIBNI_RS28105 | -
Transport of succinate, extracellular | Succinate [extracellular space] + H+ [extracellular space] <-> Succinate [cytosol] + H+ [cytosol] | several | 2.A.56.-.- | VIBNI_RS27375 and VIBNI_RS27970 and VIBNI_RS11645 and VIBNI_RS11510 and VIBNI_RS05765 and VIBNI_RS13080 and VIBNI_RS17265 and VIBNI_RS01520 and VIBNI_RS18060 and VIBNI_RS09150 and VIBNI_RS06450 and VIBNI_RS02175 and VIBNI_RS28105 | -
L-methionine R-oxide transport via ABC system | H2O [cytosol] + ATP [cytosol] + L-methionine R-oxide [extracellular space] -> ADP [cytosol] + Phosphate [cytosol] + H+ [cytosol] + L-methionine R-oxide [cytosol] | several | - | VIBNI_RS12985 and VIBNI_RS12990 | -
Lead (Pb+2) ABC transporter | H2O [cytosol] + ATP [cytosol] + Pb [cytosol] -> ADP [cytosol] + Phosphate [cytosol] + H+ [cytosol] + Pb [extracellular space] | several | - | VIBNI_RS05090 and VIBNI_RS12550 | -
glycine transport in/out via proton symport | Glycine [extracellular space] + H+ [extracellular space] <-> Glycine [cytosol] + H+ [cytosol] | several | 2.A.3.1.- | VIBNI_RS03980 | -
oligopeptide-transporting ATPase | H2O [cytosol] + ATP [cytosol] + L-alanylglycine [extracellular space] -> ADP [cytosol] + Phosphate [cytosol] + H+ [cytosol] + L-alanylglycine [cytosol] | several | 3.6.3.23, 3.A.1.5.- | (VIBNI_RS28600 and VIBNI_RS04465 and VIBNI_RS23750 and VIBNI_RS04635) or (VIBNI_RS26495 and VIBNI_RS05380 and VIBNI_RS24925 and VIBNI_RS04455) or (VIBNI_RS04640 and VIBNI_RS26490 and VIBNI_RS21300 and VIBNI_RS04460 and VIBNI_RS21305 and VIBNI_RS23745) or (VIBNI_RS21290 and VIBNI_RS26305 and VIBNI_RS11980 and VIBNI_RS16605) or (VIBNI_RS21945 and VIBNI_RS05385 and VIBNI_RS23740 and VIBNI_RS26395 and VIBNI_RS14615 and VIBNI_RS04335 and VIBNI_RS04445) | -
Dipeptide transport via ABC system (ala-thr) | H2O [cytosol] + ATP [cytosol] + ala-L-Thr-L [extracellular space] -> ADP [cytosol] + Phosphate [cytosol] + H+ [cytosol] + ala-L-Thr-L [cytosol] | several | 3.A.1.5.- | (VIBNI_RS04635 and VIBNI_RS04465 and VIBNI_RS23750 and VIBNI_RS28600) or (VIBNI_RS26495 and VIBNI_RS05380 and VIBNI_RS24925 and VIBNI_RS04455) or (VIBNI_RS04640 and VIBNI_RS26490 and VIBNI_RS21300 and VIBNI_RS04460 and VIBNI_RS21305 and VIBNI_RS23745) or (VIBNI_RS21290 and VIBNI_RS26305 and VIBNI_RS11980 and VIBNI_RS16605) or (VIBNI_RS05385 and VIBNI_RS21945 and VIBNI_RS23740 and VIBNI_RS26395 and VIBNI_RS14615 and VIBNI_RS04335 and VIBNI_RS04445) | -
phosphate ABC transporter permease protein | PPi [cytosol] + H+ [cytosol] -> PPi [extracellular space] + H+ [extracellular space] | several | - | VIBNI_RS00950 | -
Dipeptide transport via ABC system (ala-glu) | H2O [cytosol] + ATP [cytosol] + ala-L-glu-L [extracellular space] -> ADP [cytosol] + Phosphate [cytosol] + H+ [cytosol] + ala-L-glu-L [cytosol] | several | 3.A.1.5.- | (VIBNI_RS28600 and VIBNI_RS04465 and VIBNI_RS23750 and VIBNI_RS04635) or (VIBNI_RS26495 and VIBNI_RS05380 and VIBNI_RS24925 and VIBNI_RS04455) or (VIBNI_RS04640 and VIBNI_RS26490 and VIBNI_RS21300 and VIBNI_RS04460 and VIBNI_RS21305 and VIBNI_RS23745) or (VIBNI_RS21290 and VIBNI_RS26305 and VIBNI_RS11980 and VIBNI_RS16605) or (VIBNI_RS05385 and VIBNI_RS21945 and VIBNI_RS23740 and VIBNI_RS26395 and VIBNI_RS14615 and VIBNI_RS04335 and VIBNI_RS04445) | -
salicin transport via PEP:Pyr PTS | Phosphoenolpyruvate [cytosol] + Salicin [extracellular space] <-> Pyruvate [cytosol] + Salicin-6P [cytosol] | several | - | VIBNI_RS12405 | -
Branched chain amino acid:H+ symporter (Leucine) | H+ [extracellular space] + L-Leucine [extracellular space] <-> H+ [cytosol] + L-Leucine [cytosol] | several | - | VIBNI_RS01550 | -
oligopeptide-transporting ATPase | H2O [cytosol] + ATP [cytosol] + Cys-Gly [extracellular space] -> ADP [cytosol] + Phosphate [cytosol] + H+ [cytosol] + Cys-Gly [cytosol] | several | 3.6.3.23, 3.A.1.5.- | (VIBNI_RS28600 and VIBNI_RS04465 and VIBNI_RS23750 and VIBNI_RS04635) or (VIBNI_RS26495 and VIBNI_RS05380 and VIBNI_RS24925 and VIBNI_RS04455) or (VIBNI_RS04640 and VIBNI_RS26490 and VIBNI_RS21300 and VIBNI_RS04460 and VIBNI_RS21305 and VIBNI_RS23745) or (VIBNI_RS21290 and VIBNI_RS26305 and VIBNI_RS11980 and VIBNI_RS16605) or (VIBNI_RS05385 and VIBNI_RS21945 and VIBNI_RS23740 and VIBNI_RS26395 and VIBNI_RS14615 and VIBNI_RS04335 and VIBNI_RS04445) | -
Ammonia transport via diffusion | NH3 [extracellular space] <-> NH3 [cytosol] | several | - | VIBNI_RS13480 and VIBNI_RS23495 and VIBNI_RS08200 | -
oligopeptide-transporting ATPase | H2O [cytosol] + ATP [cytosol] + Gly-Met [extracellular space] -> ADP [cytosol] + Phosphate [cytosol] + H+ [cytosol] + Gly-Met [cytosol] | several | 3.6.3.23, 3.A.1.5.- | (VIBNI_RS28600 and VIBNI_RS04465 and VIBNI_RS23750 and VIBNI_RS04635) or (VIBNI_RS26495 and VIBNI_RS05380 and VIBNI_RS24925 and VIBNI_RS04455) or (VIBNI_RS04640 and VIBNI_RS26490 and VIBNI_RS21300 and VIBNI_RS04460 and VIBNI_RS21305 and VIBNI_RS23745) or (VIBNI_RS21290 and VIBNI_RS26305 and VIBNI_RS11980 and VIBNI_RS16605) or (VIBNI_RS05385 and VIBNI_RS21945 and VIBNI_RS23740 and VIBNI_RS26395 and VIBNI_RS14615 and VIBNI_RS04335 and VIBNI_RS04445) | -
cytochrome oxidase bo3 (ubiquinol-8: 2.5 protons) | 0.5 O2 [cytosol] + 2.5 H+ [cytosol] + Ubiquinol-8 [cytosol] -> H2O [cytosol] + 2.5 H+ [extracellular space] + Ubiquinone-8 [cytosol] | several | - | VIBNI_RS04860 or VIBNI_RS04850 or VIBNI_RS04845 or VIBNI_RS04855 or (VIBNI_RS10700 and VIBNI_RS22950 and VIBNI_RS10705 and VIBNI_RS22955) or VIBNI_RS12130 or (VIBNI_RS01050 and VIBNI_RS01045) or (VIBNI_RS25670 and VIBNI_RS05470 and VIBNI_RS05465) | -
Hexadecanoate transport via proton symport | H+ [extracellular space] + Palmitate [extracellular space] <-> H+ [cytosol] + Palmitate [cytosol] | several | - | VIBNI_RS03690 and VIBNI_RS23700 | -
oligopeptide-transporting ATPase | H2O [cytosol] + ATP [cytosol] + ala-L-asp-L [extracellular space] -> ADP [cytosol] + Phosphate [cytosol] + H+ [cytosol] + ala-L-asp-L [cytosol] | several | 3.6.3.23, 3.A.1.5.- | (VIBNI_RS04635 and VIBNI_RS04465 and VIBNI_RS23750 and VIBNI_RS28600) or (VIBNI_RS26495 and VIBNI_RS05380 and VIBNI_RS24925 and VIBNI_RS04455) or (VIBNI_RS04640 and VIBNI_RS26490 and VIBNI_RS21300 and VIBNI_RS04460 and VIBNI_RS21305 and VIBNI_RS23745) or (VIBNI_RS21290 and VIBNI_RS26305 and VIBNI_RS11980 and VIBNI_RS16605) or (VIBNI_RS05385 and VIBNI_RS21945 and VIBNI_RS23740 and VIBNI_RS26395 and VIBNI_RS14615 and VIBNI_RS04335 and VIBNI_RS04445) | -
Branched chain amino acid:H+ symporter (Isoleucine) | H+ [extracellular space] + L-Isoleucine [extracellular space] <-> H+ [cytosol] + L-Isoleucine [cytosol] | several | - | VIBNI_RS01550 | -
Gly-Phe ABC transporters | H2O [cytosol] + ATP [cytosol] + Gly-Phe [extracellular space] -> ADP [cytosol] + Phosphate [cytosol] + H+ [cytosol] + Gly-Phe [cytosol] | several | 3.A.1.5.- | (VIBNI_RS04635 and VIBNI_RS04465 and VIBNI_RS23750 and VIBNI_RS28600) or (VIBNI_RS26495 and VIBNI_RS05380 and VIBNI_RS24925 and VIBNI_RS04455) or (VIBNI_RS04640 and VIBNI_RS26490 and VIBNI_RS21300 and VIBNI_RS04460 and VIBNI_RS21305 and VIBNI_RS23745) or (VIBNI_RS21290 and VIBNI_RS26305 and VIBNI_RS11980 and VIBNI_RS16605) or (VIBNI_RS05385 and VIBNI_RS21945 and VIBNI_RS23740 and VIBNI_RS26395 and VIBNI_RS14615 and VIBNI_RS04335 and VIBNI_RS04445) | -
SERt2 | L-Serine [extracellular space] + H+ [extracellular space] <-> L-Serine [cytosol] + H+ [cytosol] | several | 2.A.42.-.- | VIBNI_RS09420 | -
ferrichrome transport via ABC system | H2O [cytosol] + ATP [cytosol] + Ferrichrome [extracellular space] -> ADP [cytosol] + Phosphate [cytosol] + H+ [cytosol] + Ferrichrome [cytosol] | several | - | VIBNI_RS22760 | -
Gly-Cys ABC transporters | H2O [cytosol] + ATP [cytosol] + Gly-Cys [extracellular space] -> ADP [cytosol] + Phosphate [cytosol] + H+ [cytosol] + Gly-Cys [cytosol] | several | 3.A.1.5.- | (VIBNI_RS28600 and VIBNI_RS04465 and VIBNI_RS23750 and VIBNI_RS04635) or (VIBNI_RS26495 and VIBNI_RS05380 and VIBNI_RS24925 and VIBNI_RS04455) or (VIBNI_RS04640 and VIBNI_RS26490 and VIBNI_RS21300 and VIBNI_RS04460 and VIBNI_RS21305 and VIBNI_RS23745) or (VIBNI_RS21290 and VIBNI_RS26305 and VIBNI_RS11980 and VIBNI_RS16605) or (VIBNI_RS21945 and VIBNI_RS05385 and VIBNI_RS23740 and VIBNI_RS26395 and VIBNI_RS14615 and VIBNI_RS04335 and VIBNI_RS04445) | -
oligopeptide-transporting ATPase | H2O [cytosol] + ATP [cytosol] + Gly-Gln [extracellular space] -> ADP [cytosol] + Phosphate [cytosol] + H+ [cytosol] + Gly-Gln [cytosol] | several | 3.6.3.23, 3.A.1.5.- | (VIBNI_RS04635 and VIBNI_RS04465 and VIBNI_RS23750 and VIBNI_RS28600) or (VIBNI_RS26495 and VIBNI_RS05380 and VIBNI_RS24925 and VIBNI_RS04455) or (VIBNI_RS04640 and VIBNI_RS26490 and VIBNI_RS21300 and VIBNI_RS04460 and VIBNI_RS21305 and VIBNI_RS23745) or (VIBNI_RS21290 and VIBNI_RS26305 and VIBNI_RS11980 and VIBNI_RS16605) or (VIBNI_RS05385 and VIBNI_RS21945 and VIBNI_RS23740 and VIBNI_RS26395 and VIBNI_RS14615 and VIBNI_RS04335 and VIBNI_RS04445) | -
iron (III) dicitrate transport via ABC system | H2O [cytosol] + ATP [cytosol] + 2 Citrate [extracellular space] + fe3 [extracellular space] -> ADP [cytosol] + Phosphate [cytosol] + H+ [cytosol] + 2 Citrate [cytosol] + fe3 [cytosol] | several | - | VIBNI_RS28505 or (VIBNI_RS20915 and VIBNI_RS19030) | -
ATP phosphohydrolase (vitamin B12-importing) | H2O [cytosol] + ATP [cytosol] + Vitamin B12r [extracellular space] -> ADP [cytosol] + Phosphate [cytosol] + H+ [cytosol] + Vitamin B12r [cytosol] | several | 3.6.3.33 | VIBNI_RS07245 and VIBNI_RS07240 and VIBNI_RS04810 and VIBNI_RS01315 | -
cytosine transport in via proton symport | H+ [extracellular space] + Cytosine [extracellular space] <-> H+ [cytosol] + Cytosine [cytosol] | several | - | VIBNI_RS25600 | -
Mg2+-importing ATPase | H2O [cytosol] + ATP [cytosol] + Mg [extracellular space] -> ADP [cytosol] + Phosphate [cytosol] + H+ [cytosol] + Mg [cytosol] | several | 3.6.3.2, 7.2.2.m | - | -
monosaccharide-transporting ATPase | H2O [cytosol] + ATP [cytosol] + Thyminose [extracellular space] -> ADP [cytosol] + Phosphate [cytosol] + H+ [cytosol] + Thyminose [cytosol] | several | 3.6.3.17 | VIBNI_RS20720 and VIBNI_RS22145 and VIBNI_RS01245 and VIBNI_RS07370 and VIBNI_RS26920 and VIBNI_RS07375 and VIBNI_RS01250 and VIBNI_RS28270 and VIBNI_RS03820 and VIBNI_RS26915 and VIBNI_RS20065 and VIBNI_RS02295 and VIBNI_RS22150 and VIBNI_RS09785 and VIBNI_RS03275 and VIBNI_RS08395 and VIBNI_RS07175 and VIBNI_RS22020 and VIBNI_RS19260 and VIBNI_RS20775 and VIBNI_RS02290 and VIBNI_RS03280 and VIBNI_RS02365 and VIBNI_RS28420 and VIBNI_RS03270 and VIBNI_RS28265 and VIBNI_RS20715 and VIBNI_RS01255 and VIBNI_RS12230 | -
Inorganic phosphate transporter | Phosphate [cytosol] + H+ [cytosol] -> Phosphate [extracellular space] + H+ [extracellular space] | several | 2.A.20.-.- | VIBNI_RS00950 | -
L-tryptophan transport in via proton symport | L-Tryptophan [extracellular space] + H+ [extracellular space] <-> L-Tryptophan [cytosol] + H+ [cytosol] | several | 2.A.3.1.- | VIBNI_RS01285 | -
Gly-Try ABC transporters | H2O [cytosol] + ATP [cytosol] + Gly-Tyr [extracellular space] -> ADP [cytosol] + Phosphate [cytosol] + H+ [cytosol] + Gly-Tyr [cytosol] | several | 3.A.1.5.- | (VIBNI_RS28600 and VIBNI_RS04465 and VIBNI_RS23750 and VIBNI_RS04635) or (VIBNI_RS26495 and VIBNI_RS05380 and VIBNI_RS24925 and VIBNI_RS04455) or (VIBNI_RS04640 and VIBNI_RS26490 and VIBNI_RS21300 and VIBNI_RS04460 and VIBNI_RS21305 and VIBNI_RS23745) or (VIBNI_RS21290 and VIBNI_RS26305 and VIBNI_RS11980 and VIBNI_RS16605) or (VIBNI_RS05385 and VIBNI_RS21945 and VIBNI_RS23740 and VIBNI_RS26395 and VIBNI_RS14615 and VIBNI_RS04335 and VIBNI_RS04445) | -
Proton sodium antiport | H+ [cytosol] + Na+ [extracellular space] <-> H+ [extracellular space] + Na+ [cytosol] | several | - | VIBNI_RS10410 or VIBNI_RS10835 or VIBNI_RS10835 | -
Glycine betaine transport via proton symport, reversible | H+ [extracellular space] + BET [extracellular space] <-> H+ [cytosol] + BET [cytosol] | several | 2.A.1.6.- | VIBNI_RS03980 | -
Tetradecanoate transport via proton symport | H+ [extracellular space] + Myristic acid [extracellular space] <-> H+ [cytosol] + Myristic acid [cytosol] | several | - | VIBNI_RS03690 and VIBNI_RS23700 | -
L-methionine S-oxide transport via ABC system | H2O [cytosol] + ATP [cytosol] + L-Methionine S-oxide [extracellular space] -> ADP [cytosol] + Phosphate [cytosol] + H+ [cytosol] + L-Methionine S-oxide [cytosol] | several | - | VIBNI_RS12985 and VIBNI_RS12990 | -
oligopeptide-transporting ATPase | H2O [cytosol] + ATP [cytosol] + Ala-Leu [extracellular space] -> ADP [cytosol] + Phosphate [cytosol] + H+ [cytosol] + Ala-Leu [cytosol] | several | 3.6.3.23, 3.A.1.5.- | (VIBNI_RS04635 and VIBNI_RS04465 and VIBNI_RS23750 and VIBNI_RS28600) or (VIBNI_RS26495 and VIBNI_RS05380 and VIBNI_RS24925 and VIBNI_RS04455) or (VIBNI_RS04640 and VIBNI_RS26490 and VIBNI_RS21300 and VIBNI_RS04460 and VIBNI_RS21305 and VIBNI_RS23745) or (VIBNI_RS21290 and VIBNI_RS26305 and VIBNI_RS11980 and VIBNI_RS16605) or (VIBNI_RS05385 and VIBNI_RS21945 and VIBNI_RS23740 and VIBNI_RS26395 and VIBNI_RS14615 and VIBNI_RS04335 and VIBNI_RS04445) | -
nitrate-transporting ATPase | H2O [cytosol] + ATP [cytosol] + Nitrate [extracellular space] -> ADP [cytosol] + Phosphate [cytosol] + H+ [cytosol] + Nitrate [cytosol] | several | 3.6.3.26, 7.3.2.e | VIBNI_RS22965 | -
oligopeptide-transporting ATPase | H2O [cytosol] + ATP [cytosol] + gly-asp-L [extracellular space] -> ADP [cytosol] + Phosphate [cytosol] + H+ [cytosol] + gly-asp-L [cytosol] | several | 3.6.3.23 | (VIBNI_RS28600 and VIBNI_RS04465 and VIBNI_RS23750 and VIBNI_RS04635) or (VIBNI_RS26495 and VIBNI_RS05380 and VIBNI_RS24925 and VIBNI_RS04455) or (VIBNI_RS04640 and VIBNI_RS26490 and VIBNI_RS21300 and VIBNI_RS04460 and VIBNI_RS21305 and VIBNI_RS23745) or (VIBNI_RS21290 and VIBNI_RS26305 and VIBNI_RS11980 and VIBNI_RS16605) or (VIBNI_RS21945 and VIBNI_RS05385 and VIBNI_RS23740 and VIBNI_RS26395 and VIBNI_RS14615 and VIBNI_RS04335 and VIBNI_RS04445) | -
Fe(III)dicitrate-ABC transport | H2O [cytosol] + ATP [cytosol] + Fe(III)dicitrate [extracellular space] -> ADP [cytosol] + Phosphate [cytosol] + H+ [cytosol] + Fe(III)dicitrate [cytosol] | several | 3.6.3.34, 7.2.2.r | VIBNI_RS28505 and VIBNI_RS20915 and VIBNI_RS19030 | -
Hypoxanthine ion-coupled transport | H+ [extracellular space] + HYXN [extracellular space] <-> H+ [cytosol] + HYXN [cytosol] | several | - | VIBNI_RS03145 | -
Dipeptide transport via ABC system (gly-pro-L) | H2O [cytosol] + ATP [cytosol] + gly-pro-L [extracellular space] -> ADP [cytosol] + Phosphate [cytosol] + H+ [cytosol] + gly-pro-L [cytosol] | several | 3.A.1.5.- | (VIBNI_RS04635 and VIBNI_RS04465 and VIBNI_RS23750 and VIBNI_RS28600) or (VIBNI_RS26495 and VIBNI_RS05380 and VIBNI_RS24925 and VIBNI_RS04455) or (VIBNI_RS04640 and VIBNI_RS26490 and VIBNI_RS21300 and VIBNI_RS04460 and VIBNI_RS21305 and VIBNI_RS23745) or (VIBNI_RS21290 and VIBNI_RS26305 and VIBNI_RS11980 and VIBNI_RS16605) or (VIBNI_RS21945 and VIBNI_RS05385 and VIBNI_RS23740 and VIBNI_RS26395 and VIBNI_RS14615 and VIBNI_RS04335 and VIBNI_RS04445) | -
sulfate transport in via proton symport | Sulfate [extracellular space] + H+ [extracellular space] <-> Sulfate [cytosol] + H+ [cytosol] | several | 2.A.53.-.- | VIBNI_RS21675 and VIBNI_RS11205 and VIBNI_RS13570 | -
cytochrome-c oxidase (H+/e- = 2) | 0.5 O2 [cytosol] + 6 H+ [cytosol] + 2 Cytochrome c2+ [cytosol] <-> H2O [cytosol] + 4 H+ [extracellular space] + 2 Cytochrome c3+ [cytosol] | several | 1.9.3.1 | VIBNI_RS26265 and VIBNI_RS26275 and VIBNI_RS26280 | -
D-ribose transport out via ABC system | H2O [cytosol] + ATP [cytosol] + D-Ribose [cytosol] -> ADP [cytosol] + Phosphate [cytosol] + H+ [cytosol] + D-Ribose [extracellular space] | several | 3.A.1.2.- | VIBNI_RS20720 and VIBNI_RS22145 and VIBNI_RS01245 and VIBNI_RS07370 and VIBNI_RS26920 and VIBNI_RS07375 and VIBNI_RS01250 and VIBNI_RS28270 and VIBNI_RS03820 and VIBNI_RS26915 and VIBNI_RS20065 and VIBNI_RS02295 and VIBNI_RS22150 and VIBNI_RS09785 and VIBNI_RS03275 and VIBNI_RS08395 and VIBNI_RS07175 and VIBNI_RS22020 and VIBNI_RS19260 and VIBNI_RS20775 and VIBNI_RS02290 and VIBNI_RS03280 and VIBNI_RS02365 and VIBNI_RS28420 and VIBNI_RS03270 and VIBNI_RS28265 and VIBNI_RS20715 and VIBNI_RS01255 and VIBNI_RS12230 | -
Gly-Leu ABC transporters | H2O [cytosol] + ATP [cytosol] + Gly-Leu [extracellular space] -> ADP [cytosol] + Phosphate [cytosol] + H+ [cytosol] + Gly-Leu [cytosol] | several | 3.A.1.5.- | (VIBNI_RS04635 and VIBNI_RS04465 and VIBNI_RS23750 and VIBNI_RS28600) or (VIBNI_RS26495 and VIBNI_RS05380 and VIBNI_RS24925 and VIBNI_RS04455) or (VIBNI_RS04640 and VIBNI_RS26490 and VIBNI_RS21300 and VIBNI_RS04460 and VIBNI_RS21305 and VIBNI_RS23745) or (VIBNI_RS21290 and VIBNI_RS26305 and VIBNI_RS11980 and VIBNI_RS16605) or (VIBNI_RS05385 and VIBNI_RS21945 and VIBNI_RS23740 and VIBNI_RS26395 and VIBNI_RS14615 and VIBNI_RS04335 and VIBNI_RS04445) | -
TYRt6 | H+ [extracellular space] + L-Tyrosine [extracellular space] <-> H+ [cytosol] + L-Tyrosine [cytosol] | several | 2.A.3.1.- | VIBNI_RS22875 | -
Biotin ABC transporter | H2O [cytosol] + ATP [cytosol] + BIOT [extracellular space] -> ADP [cytosol] + Phosphate [cytosol] + H+ [cytosol] + BIOT [cytosol] | several | - | VIBNI_RS10255 | -
ABC-type manganese permease complex | H2O [cytosol] + ATP [cytosol] + Mn2+ [extracellular space] -> ADP [cytosol] + Phosphate [cytosol] + Mn2+ [cytosol] + H+ [cytosol] | several | 3.6.3.35, 3.A.1.15.-, 7.2.2.c | VIBNI_RS18830 and VIBNI_RS18840 and VIBNI_RS18835 and VIBNI_RS18825 | -
O2 transport via diffusion | O2 [extracellular space] <-> O2 [cytosol] | several | - | - | -
Vitamin ABC transport | H2O [cytosol] + ATP [cytosol] + Vitamin B12 [extracellular space] -> ADP [cytosol] + Phosphate [cytosol] + H+ [cytosol] + Vitamin B12 [cytosol] | several | - | VIBNI_RS07245 and VIBNI_RS07240 and VIBNI_RS04810 and VIBNI_RS01315 | -
choline transport via proton symport | H+ [extracellular space] + Choline [extracellular space] <-> H+ [cytosol] + Choline [cytosol] | several | - | VIBNI_RS09530 or VIBNI_RS03980 | -
Dipeptide transport via ABC system (gly-glu) | H2O [cytosol] + ATP [cytosol] + gly-glu-L [extracellular space] -> ADP [cytosol] + Phosphate [cytosol] + H+ [cytosol] + gly-glu-L [cytosol] | several | - | (VIBNI_RS28600 and VIBNI_RS04465 and VIBNI_RS23750 and VIBNI_RS04635) or (VIBNI_RS26495 and VIBNI_RS05380 and VIBNI_RS24925 and VIBNI_RS04455) or (VIBNI_RS04640 and VIBNI_RS26490 and VIBNI_RS21300 and VIBNI_RS04460 and VIBNI_RS21305 and VIBNI_RS23745) or (VIBNI_RS21290 and VIBNI_RS26305 and VIBNI_RS11980 and VIBNI_RS16605) or (VIBNI_RS05385 and VIBNI_RS21945 and VIBNI_RS23740 and VIBNI_RS26395 and VIBNI_RS14615 and VIBNI_RS04335 and VIBNI_RS04445) | -
L-valine transport in via proton symport | H+ [extracellular space] + L-Valine [extracellular space] <-> H+ [cytosol] + L-Valine [cytosol] | several | - | VIBNI_RS01550 | -
oligopeptide-transporting ATPase | H2O [cytosol] + ATP [cytosol] + Ala-Gln [extracellular space] -> ADP [cytosol] + Phosphate [cytosol] + H+ [cytosol] + Ala-Gln [cytosol] | several | 3.6.3.23, 3.A.1.5.- | (VIBNI_RS04635 and VIBNI_RS04465 and VIBNI_RS23750 and VIBNI_RS28600) or (VIBNI_RS26495 and VIBNI_RS05380 and VIBNI_RS24925 and VIBNI_RS04455) or (VIBNI_RS04640 and VIBNI_RS26490 and VIBNI_RS21300 and VIBNI_RS04460 and VIBNI_RS21305 and VIBNI_RS23745) or (VIBNI_RS21290 and VIBNI_RS26305 and VIBNI_RS11980 and VIBNI_RS16605) or (VIBNI_RS21945 and VIBNI_RS05385 and VIBNI_RS23740 and VIBNI_RS26395 and VIBNI_RS14615 and VIBNI_RS04335 and VIBNI_RS04445) | -
Uracil permease | H+ [extracellular space] + Uracil [extracellular space] <-> H+ [cytosol] + Uracil [cytosol] | several | 2.A.40.-.- | VIBNI_RS11630 | -
Dipeptide transport via ABC system (met-ala) | H2O [cytosol] + ATP [cytosol] + met-L-ala-L [extracellular space] -> ADP [cytosol] + Phosphate [cytosol] + H+ [cytosol] + met-L-ala-L [cytosol] | several | 3.A.1.5.- | (VIBNI_RS04635 and VIBNI_RS04465 and VIBNI_RS23750 and VIBNI_RS28600) or (VIBNI_RS26495 and VIBNI_RS05380 and VIBNI_RS24925 and VIBNI_RS04455) or (VIBNI_RS04640 and VIBNI_RS26490 and VIBNI_RS21300 and VIBNI_RS04460 and VIBNI_RS21305 and VIBNI_RS23745) or (VIBNI_RS21290 and VIBNI_RS26305 and VIBNI_RS11980 and VIBNI_RS16605) or (VIBNI_RS05385 and VIBNI_RS21945 and VIBNI_RS23740 and VIBNI_RS26395 and VIBNI_RS14615 and VIBNI_RS04335 and VIBNI_RS04445) | -
Dipeptide transport via ABC system (gly-asn) | H2O [cytosol] + ATP [cytosol] + gly-asn-L [extracellular space] -> ADP [cytosol] + Phosphate [cytosol] + H+ [cytosol] + gly-asn-L [cytosol] | several | 3.A.1.5.- | (VIBNI_RS28600 and VIBNI_RS04465 and VIBNI_RS23750 and VIBNI_RS04635) or (VIBNI_RS26495 and VIBNI_RS05380 and VIBNI_RS24925 and VIBNI_RS04455) or (VIBNI_RS04640 and VIBNI_RS26490 and VIBNI_RS21300 and VIBNI_RS04460 and VIBNI_RS21305 and VIBNI_RS23745) or (VIBNI_RS21290 and VIBNI_RS26305 and VIBNI_RS11980 and VIBNI_RS16605) or (VIBNI_RS05385 and VIBNI_RS21945 and VIBNI_RS23740 and VIBNI_RS26395 and VIBNI_RS14615 and VIBNI_RS04335 and VIBNI_RS04445) | -
Octadecanoate transport via proton symport | H+ [extracellular space] + ocdca [extracellular space] <-> H+ [cytosol] + ocdca [cytosol] | several | - | VIBNI_RS03690 and VIBNI_RS23700 | -
oligopeptide-transporting ATPase | H2O [cytosol] + ATP [cytosol] + Ala-His [extracellular space] -> ADP [cytosol] + Phosphate [cytosol] + H+ [cytosol] + Ala-His [cytosol] | several | 3.6.3.23, 3.A.1.5.- | (VIBNI_RS28600 and VIBNI_RS04465 and VIBNI_RS23750 and VIBNI_RS04635) or (VIBNI_RS26495 and VIBNI_RS05380 and VIBNI_RS24925 and VIBNI_RS04455) or (VIBNI_RS04640 and VIBNI_RS26490 and VIBNI_RS21300 and VIBNI_RS04460 and VIBNI_RS21305 and VIBNI_RS23745) or (VIBNI_RS21290 and VIBNI_RS26305 and VIBNI_RS11980 and VIBNI_RS16605) or (VIBNI_RS21945 and VIBNI_RS05385 and VIBNI_RS23740 and VIBNI_RS26395 and VIBNI_RS14615 and VIBNI_RS04335 and VIBNI_RS04445) | -
CO2 transporter via diffusion | CO2 [extracellular space] <-> CO2 [cytosol] | several | - | - | -
cobalt transport in/out via permease (no H+) | Co2+ [extracellular space] -> Co2+ [cytosol] | several | - | - | -
chlorideion transport out via diffusion | Cl- [extracellular space] -> Cl- [cytosol] | several | - | - | -
transport of 4-hydroxybenzyl alcohol [extraorganism-cytosol](passive) | 4-Hydroxy-benzylalcohol [cytosol] -> 4-Hydroxy-benzylalcohol [extracellular space] | several | - | - | -
Copper transport via ABC system | H2O [cytosol] + ATP [cytosol] + Cu2+ [extracellular space] -> ADP [cytosol] + Phosphate [cytosol] + Cu2+ [cytosol] + H+ [cytosol] | several | - | VIBNI_RS05090 and VIBNI_RS08290 and VIBNI_RS12550 | -
Copper-transporting ATPase | H2O [cytosol] + ATP [cytosol] + Cu2+ [cytosol] -> ADP [cytosol] + Phosphate [cytosol] + Cu2+ [extracellular space] + H+ [cytosol] | several | 3.6.3.-, 3.6.3.4, 3.A.3.-.- | VIBNI_RS05090 and VIBNI_RS08290 and VIBNI_RS12550 | -

Genes: VIBNI_RS27375, VIBNI_RS27970, VIBNI_RS11645, VIBNI_RS18060, VIBNI_RS11510, VIBNI_RS13080, VIBNI_RS17265, VIBNI_RS05765, VIBNI_RS01520, VIBNI_RS09150, VIBNI_RS06450, VIBNI_RS02175, VIBNI_RS28105, VIBNI_RS12985, VIBNI_RS12990, VIBNI_RS05090, VIBNI_RS12550, VIBNI_RS03980, VIBNI_RS28600, VIBNI_RS04465, VIBNI_RS23750, VIBNI_RS04635, VIBNI_RS26495, VIBNI_RS05380, VIBNI_RS24925, VIBNI_RS04455, VIBNI_RS04640, VIBNI_RS26490, VIBNI_RS21300, VIBNI_RS04460, VIBNI_RS21305, VIBNI_RS23745, VIBNI_RS21290, VIBNI_RS26305, VIBNI_RS11980, VIBNI_RS16605, VIBNI_RS21945, VIBNI_RS05385, VIBNI_RS23740, VIBNI_RS26395, VIBNI_RS14615, VIBNI_RS04335, VIBNI_RS04445, VIBNI_RS00950, VIBNI_RS12405, VIBNI_RS08290, VIBNI_RS01550, VIBNI_RS13480, VIBNI_RS23495, VIBNI_RS08200, VIBNI_RS04860, VIBNI_RS04850, VIBNI_RS04845, VIBNI_RS04855, VIBNI_RS10700, VIBNI_RS22950, VIBNI_RS10705, VIBNI_RS22955, VIBNI_RS12130, VIBNI_RS01050, VIBNI_RS01045, VIBNI_RS25670, VIBNI_RS05470, VIBNI_RS05465, VIBNI_RS03690, VIBNI_RS23700, VIBNI_RS09420, VIBNI_RS22760, VIBNI_RS28505, VIBNI_RS20915, VIBNI_RS19030, VIBNI_RS07245, VIBNI_RS07240, VIBNI_RS04810, VIBNI_RS01315, VIBNI_RS25600, VIBNI_RS20720, VIBNI_RS22145, VIBNI_RS01245, VIBNI_RS07370, VIBNI_RS26920, VIBNI_RS07375, VIBNI_RS01250, VIBNI_RS28270, VIBNI_RS03820, VIBNI_RS26915, VIBNI_RS20065, VIBNI_RS02295, VIBNI_RS22150, VIBNI_RS09785, VIBNI_RS03275, VIBNI_RS08395, VIBNI_RS07175, VIBNI_RS22020, VIBNI_RS19260, VIBNI_RS20775, VIBNI_RS02290, VIBNI_RS03280, VIBNI_RS02365, VIBNI_RS28420, VIBNI_RS03270, VIBNI_RS28265, VIBNI_RS20715, VIBNI_RS01255, VIBNI_RS12230, VIBNI_RS01285, VIBNI_RS10410, VIBNI_RS10835, VIBNI_RS22965, VIBNI_RS03145, VIBNI_RS21675, VIBNI_RS11205, VIBNI_RS13570, VIBNI_RS26265, VIBNI_RS26275, VIBNI_RS26280, VIBNI_RS22875, VIBNI_RS10255, VIBNI_RS18830, VIBNI_RS18840, VIBNI_RS18835, VIBNI_RS18825, VIBNI_RS09530, VIBNI_RS11630

Subsystem: Transport